L-lyxose degradation in an organism or community that the file does not name
Subsystem of B_producta (DriesClose/Validation-PaRMMoSaHN), a genome-scale metabolic model of an organism or community that the file does not name. It holds 4 reactions and 7 genes.

1. ATP:L-xylulose 5-phosphotransferase, EC 2.7.1.53
   ATP + L-Lyxulose => H+ + ADP + L-Xylulose 5-phosphate  (cytosol)
   Genes: OCPOBL_15410 or OCPOBL_23835

2. L-ribulose-5-phosphate 3-epimerase, EC 5.1.3.22
   L-ribulose-5-phosphate <=> L-Xylulose 5-phosphate  (cytosol)
   Genes: OCPOBL_15480

3. L-ribulose-5-phosphate 4-epimerase, EC 5.1.3.4
   L-ribulose-5-phosphate <=> D-Xylulose5-phosphate  (cytosol)
   Genes: OCPOBL_01330 or OCPOBL_15475 or OCPOBL_18155 or OCPOBL_28455

4. ATP:3-dehydro-L-gulonate 6-phosphotransferase, EC 2.7.1.53
   ATP + 3-Dehydro-L-gulonate => H+ + ADP + 3-keto-L-gulonate-6-phosphate  (cytosol)
   Genes: OCPOBL_15410 or OCPOBL_23835

Genes: OCPOBL_15410, OCPOBL_23835, OCPOBL_15480, OCPOBL_01330, OCPOBL_15475, OCPOBL_18155, OCPOBL_28455